# Nitrogen cycle - Desulforamulus ferrireducens
KEGG pathway dfg01310
Organism: Desulforamulus ferrireducens (Prokaryotes > Bacteria > Clostridia > Desulforamulus)
The steps and any description are KEGG's general ones. This genome's genes are matched to them by orthology.
Class: Pathway map

This map is essentially the same as map00910 Nitrogen metabolism, but an emphasis here is how chemical compounds are transformed as a biogeochemical cycle and how different microorganisms are involved in specific transformation processes represented by KEGG module M numbers. They include: nitrogen fixation of converting atmospheric nitrogen to ammonia by diazotrophs, such as Rhizobium and Klebsiella, nitrification or oxidation of ammonia to nitrite and nitrate by denitrifying bacteria, such as Nitrosospira, denitrification or reduction of nitrate ultimately to molecular nitrogen by denitrifying bacteria, such as Pseudomonas, dissimilatory nitrate reduction from nitrate to ammonia by many bacteria including Enterobacteria, and annamox or anaerobic ammonium oxidation for conversion of nitrite and ammonium ion directly to molecular nitrogen by certain Planctomycetota. In the nitrogen cycle, eukaryotes are involved only in the energy-consuming assimilatory nitrate reduction. More details of organism groups responsible for each transformation step can be viewed from Taxonomy mapping.

## Reactions
Nitrogen => Ammonia. 16 ATP + Nitrogen + 8 Reduced ferredoxin + 8 H+ + 16 H2O <=> 16 Orthophosphate + 16 ADP + 8 Oxidized ferredoxin + 2 Ammonia + Hydrogen (R05185, EC 1.18.6.1). Catalysed by nitrogenase molybdenum-iron protein alpha chain: B0537_09995; nitrogenase iron protein NifH: B0537_10010; nitrogenase molybdenum-iron protein beta chain: B0537_09990.
Nitrite => Ammonia. Ammonia + 2 H2O + 6 Ferricytochrome c <=> Nitrite + 6 Ferrocytochrome c + 6 H+ (R05712, EC 1.7.2.2). Catalysed by nitrite reductase (cytochrome c-552): B0537_03960, B0537_07535, B0537_08415; cytochrome c nitrite reductase small subunit: B0537_03955, B0537_07530, B0537_08410.

## Modules complete in this genome
Nitrogen fixation, nitrogen => ammonia (M00175)
